Halomonas_RASTV3 (EnuhBlaise/Halomonas-elongata-Genome-Scale-Model): Tyrosine, Tryptophan, and Phenylalanine Metabolism
Organism: an organism or community that the file does not name
19 reactions and 27 genes.
The model file names no subsystems; reactions are grouped by the subsystem or pathway that their identifiers have in BiGG, VMH, KEGG or MetaCyc, so a group may be only a fragment of its pathway.

reaction | equation | compartment | EC | gene rule | PMID
3-deoxy-D-arabino-heptulosonate 7-phosphate synthetase | D-Erythrose 4-phosphate + H2O + Phosphoenolpyruvate → 2-Dehydro-3-deoxy-D-arabino-heptonate 7-phosphate + Phosphate | cytosol | 2.5.1.54 | fig_6666666_879901_peg_1754 or fig_6666666_879901_peg_2431 | -
3-dehydroquinate synthase | 2-Dehydro-3-deoxy-D-arabino-heptonate 7-phosphate → 3-Dehydroquinate + Phosphate | cytosol | 4.2.3.4 | fig_6666666_879901_peg_2461 | -
3-dehydroquinate dehydratase, irreversible | 3-Dehydroquinate → 3-Dehydroshikimate + H2O | cytosol | 4.2.1.10 | fig_6666666_879901_peg_3292 or fig_6666666_879901_peg_414 | -
Shikimate dehydrogenase | 3-Dehydroshikimate + H+ + NADPH ⇌ NADP+ + Shikimate | cytosol | 1.1.1.282 | fig_6666666_879901_peg_1427 or fig_6666666_879901_peg_3293 | -
Shikimate kinase | ATP + Shikimate → ADP + H+ + Shikimate 5-phosphate | cytosol | 2.7.1.71 | fig_6666666_879901_peg_2460 | -
3-phosphoshikimate 1-carboxyvinyltransferase | Phosphoenolpyruvate + Shikimate 5-phosphate ⇌ 5-O-(1-Carboxyvinyl)-3-phosphoshikimate + Phosphate | cytosol | 2.5.1.19 | fig_6666666_879901_peg_285 | -
Chorismate synthase | 5-O-(1-Carboxyvinyl)-3-phosphoshikimate → Chorismate + Phosphate | cytosol | 4.2.3.5 | fig_6666666_879901_peg_499 | -
Anthranilate synthase | Chorismate + L-Glutamine → Anthranilate + L-Glutamate + H+ + Pyruvate | cytosol | 4.1.3.27 | fig_6666666_879901_peg_2195 or fig_6666666_879901_peg_522 or (fig_6666666_879901_peg_521 and fig_6666666_879901_peg_522) | -
Anthranilate phosphoribosyltransferase | Anthranilate + 5-Phospho-alpha-D-ribose 1-diphosphate → Diphosphate + N-(5-Phospho-D-ribosyl)anthranilate | cytosol | 2.4.2.18 | fig_6666666_879901_peg_523 | -
Phosphoribosylanthranilate isomerase (irreversible) | N-(5-Phospho-D-ribosyl)anthranilate → 1-(2-Carboxyphenylamino)-1-deoxy-D-ribulose 5-phosphate | cytosol | 5.3.1.24 | fig_6666666_879901_peg_85 | -
Indole-3-glycerol-phosphate synthase | 1-(2-Carboxyphenylamino)-1-deoxy-D-ribulose 5-phosphate + H+ → C'-(3-Indolyl)-glycerol 3-phosphate + CO2 + H2O | cytosol | 4.1.1.48 | fig_6666666_879901_peg_524 | -
Tryptophan synthase (indoleglycerol phosphate) | C'-(3-Indolyl)-glycerol 3-phosphate + L-Serine → Glyceraldehyde 3-phosphate + H2O + L-Tryptophan | cytosol | 4.2.1.20 | fig_6666666_879901_peg_84 or (fig_6666666_879901_peg_4061 and fig_6666666_879901_peg_4062) | -
Tryptophan synthase (indoleglycerol phosphate) | C'-(3-Indolyl)-glycerol 3-phosphate → Glyceraldehyde 3-phosphate + Indole | cytosol | 4.2.1.20 | fig_6666666_879901_peg_4061 | -
Tryptophan synthase (indole) | Indole + L-Serine → H2O + L-Tryptophan | cytosol | 4.2.1.20 | fig_6666666_879901_peg_4062 | -
Phenylalanine transaminase | 2-Oxoglutarate + L-Phenylalanine ⇌ L-Glutamate + Phenylpyruvate | cytosol | 2.6.1.9 | fig_6666666_879901_peg_1319 or fig_6666666_879901_peg_1624 or fig_6666666_879901_peg_2661 or fig_6666666_879901_peg_3597 or fig_6666666_879901_peg_69 or fig_6666666_879901_peg_753 or fig_6666666_879901_peg_935 | -
Tyrosine transaminase | 2-Oxoglutarate + L-Tyrosine ⇌ 3-(4-Hydroxyphenyl)pyruvate + L-Glutamate | cytosol | 2.6.1.1, 2.6.1.5, 2.6.1.57 | fig_6666666_879901_peg_1319 or fig_6666666_879901_peg_1624 or fig_6666666_879901_peg_2661 or fig_6666666_879901_peg_3597 or fig_6666666_879901_peg_69 | -
Chorismate mutase | Chorismate → Prephenate | cytosol | 5.4.99.5 | fig_6666666_879901_peg_286 | -
Prephenate dehydrogenase | NAD+ + Prephenate → 3-(4-Hydroxyphenyl)pyruvate + CO2 + NADH | cytosol | 1.3.1.12 | fig_6666666_879901_peg_285 | -
Prephenate dehydratase | H+ + Prephenate → CO2 + H2O + Phenylpyruvate | cytosol | 4.2.1.91 | fig_6666666_879901_peg_286 | -